Organism: Homo sapiens
Category: Metabolic

Summary:
A triglyceride (TG, triacylglycerol, TAG, or triacylglyceride) is an ester derived from glycerol and three fatty acids. Triglycerides are the main constituents of body fat in humans and other animals, as well as vegetable fat. They are also present in the blood to enable the bidirectional transference of adipose fat and blood glucose from the liver, and are a major component of human skin oils. (Wikipedia) De novo biosynthesis of triglycerides is also known as the phosphatidic acid pathway, and it is mainly associated with the liver and adipose tissue. All membrane-localized enzymes are coloured dark green in the image. First, dihydroxyacetone phosphate (or glycerone phosphate) from glycolysis is used by the cytosolic enzyme glycerol-3-phosphate dehydrogenase [NAD(+)] to synthesize sn-glycerol 3-phosphate. Second, the mitochondrial outer membrane enzyme glycerol-3-phosphate acyltransferase esterifies an acyl-group to the sn-1 position of sn-glycerol 3-phosphate to form 1-acyl-sn-glycerol 3-phosphate (lysophosphatidic acid or LPA). The next three steps are localized to the endoplasmic reticulum membrane. The enzyme 1-acyl-sn-glycerol-3-phosphate acyltransferase converts LPA into phosphatidic acid (1,2-diacyl-sn-glycerol 3-phosphate) by esterifying an acyl-group to the sn-2 position of the glycerol backbone. Next, magnesium-dependent phosphatidate phosphatase catalyzes the conversion of phosphatidic acid into diacylglycerol. Last, the enzyme diacylglycerol O-acyltransferase synthesizes triacylglycerol from diacylglycerol and a fatty acyl-CoA.

Steps:
1. NADH + Dihydroxyacetone phosphate + Hydrogen Ion => NAD + Glycerol 3-phosphate; enzyme: Glycerol-3-phosphate dehydrogenase [NAD(+)], cytoplasmic (GPD1)
2. Decanoyl-CoA + Glycerol 3-phosphate => Coenzyme A + LPA(10:0/0:0); enzyme: Glycerol-3-phosphate acyltransferase 1, mitochondrial (GPAM)
3. LPA(10:0/0:0) + Pentadecanoyl-CoA => Coenzyme A + PA(10:0/15:0); enzyme: 1-acyl-sn-glycerol-3-phosphate acyltransferase alpha (AGPAT1)
4. PA(10:0/15:0) + Water => DG(10:0/15:0/0:0) + Phosphate; enzyme: Phosphatidate phosphatase LPIN1 (LPIN1)
5. Anteisoheneicosanoyl-CoA + DG(10:0/15:0/0:0) => Coenzyme A + TG(10:0/15:0/a-21:0); enzyme: Diacylglycerol O-acyltransferase 1 (DGAT1)

Linked pathways:
Glycolysis via Dihydroxyacetone phosphate

Proteins:
Glycerol-3-phosphate acyltransferase 1, mitochondrial (GPAM, Q9HCL2); Glycerol-3-phosphate dehydrogenase [NAD(+)], cytoplasmic (GPD1, P21695); 1-acyl-sn-glycerol-3-phosphate acyltransferase alpha (AGPAT1, Q99943); Diacylglycerol O-acyltransferase 1 (DGAT1, O75907); Phosphatidate phosphatase LPIN1 (LPIN1, Q14693)

Metabolites:
Anteisoheneicosanoyl-CoA; Coenzyme A; DG(10:0/15:0/0:0); Decanoyl-CoA; Dihydroxyacetone phosphate; Glycerol 3-phosphate; Hydrogen Ion; LPA(10:0/0:0); NAD; NADH; PA(10:0/15:0); Pentadecanoyl-CoA; Phosphate; TG(10:0/15:0/a-21:0); Water

References:
PMID 18238778, PMID 21873652, PMID 16214399, PMID 8944226, PMID 24549054, PMID 7772607, PMID 14702039, PMID 17974005

Pathway: De Novo Triacylglycerol Biosynthesis TG(10:0/15:0/a-21:0) (SMP0031772, PW032671)